One subsystem of filtered-Reactions.tbl (DriesClose/Validation-PaRMMoSaHN), a genome-scale metabolic model of an organism or community that the file does not name: 4 reactions and 1 gene.

1. rxn03391, EC 2.1.1.201
   S-Adenosyl-L-methionine + 2-Hexaprenyl-6-methoxy-1,4-benzoquinone -> H+ + S-Adenosyl-homocysteine + 2-Hexaprenyl-3-methyl-6-methoxy-1,4-benzoquinone  (cytosol)
   Genes: KDHFCO_03975
   KEGG R04983; MetaNetX MNXR109269

2. rxn03397_c0, EC 2.1.1.201
   S-Adenosyl-L-methionine + 2-Octaprenyl-6-methoxy-1,4-benzoquinone -> H+ + S-Adenosyl-homocysteine + 2-Octaprenyl-3-methyl-6-methoxy-1,4-benzoquinone  (cytosol)
   Genes: KDHFCO_03975
   KEGG R04990; MetaNetX MNXR105158

3. 2-Octaprenyl-6-methoxy-benzoquinol methylase, EC 2.1.1.201
   S-Adenosyl-L-methionine + 2-Octaprenyl-6-methoxy-1,4-benzoquinol -> H+ + S-Adenosyl-homocysteine + 2-Octaprenyl3-methyl-6-methoxy- 1,4-benzoquinol  (cytosol)
   Genes: KDHFCO_03975

4. R08774, EC 2.1.1.201
   S-Adenosyl-L-methionine + 2-Polyprenyl-6-methoxy-1,4-benzoquinone -> H+ + S-Adenosyl-homocysteine + 2-Polyprenyl-3-methyl-6-methoxy-1,4-benzoquinone  (cytosol)
   Genes: KDHFCO_03975

Subsystem: ubiquinol-7 biosynthesis (eukaryotic)